Selenocompound metabolism in Gardnerella vaginalis
Subsystem of 2702.512 (emmamglass/bacterialvaginosis_interactions), a genome-scale metabolic model of Gardnerella vaginalis. It holds 4 reactions and 11 genes.
The model file names no subsystems; reactions are grouped by the subsystem or pathway that their identifiers have in BiGG, VMH, KEGG or MetaCyc, so a group may be only a fragment of its pathway.
Gene identifiers with a prefix, such as rpe:RPE_1761, appear to be sequence matches in KEGG and can belong to other species.

1. ATP:selenate adenylyltransferase, EC 2.7.7.4
   Selenate + ATP <=> PPi + Adenylylselenate  (cytosol)
   Genes: rpe:RPE_1761 or pmob:HG718_01310 or abq:ABAZ39_06030 or azt:TSH58p_03810 or gak:X907_0578

2. 5-methyltetrahydropteroyltri-L-glutamate:L-selenohomocysteine Se-methyltransferase, EC 2.1.1.13, 2.1.1.14
   5-Methyltetrahydropteroyltri-L-glutamate + Selenohomocysteine <=> Tetrahydropteroyltri-L-glutamate + Selenomethionine  (cytosol)
   Genes: daa:AKL17_2636 or gva:HMPREF0424_0934

3. Hydrogen selenide:NADP+ oxidoreductase, EC 1.8.1.-, 1.8.1.9
   Selenite + 3 NADPH + 4 H+ <=> Selenide + 3 H2O + 3 NADP  (cytosol)
   Genes: ffa:FFWV33_10370 or gva:HMPREF0424_0054 or myv:G155_14230 or sfu:Sfum_3874

4. methaneselenol:NADP+ oxidoreductase, EC 1.8.1.9
   Methylselenic acid + 2 NADPH + 3 H+ <=> Methaneselenol + 2 H2O + 2 NADP  (cytosol)
   Genes: ffa:FFWV33_10370 or gva:HMPREF0424_0054 or myv:G155_14230 or sfu:Sfum_3874